# Pyruvate metabolism - Shigella flexneri 2002017 (serotype Fxv)
KEGG pathway sfe00620
Organism: Shigella flexneri 2002017 (serotype Fxv) (Prokaryotes > Bacteria > Enterobacteria > Shigella)
The steps and any description are KEGG's general ones. This genome's genes are matched to them by orthology.
Class: Metabolism > Carbohydrate metabolism

Pyruvate oxidation, pyruvate => acetyl-CoA (module M00307, complete in this genome):
1) Pyruvate + Thiamin diphosphate => 2-(alpha-Hydroxyethyl)thiamine diphosphate. Pyruvate + Thiamin diphosphate <=> 2-(alpha-Hydroxyethyl)thiamine diphosphate + CO2 (R00014, EC 1.2.4.1). Catalysed by pyruvate dehydrogenase E1 component: aceE (SFxv_0117).
2) 2-(alpha-Hydroxyethyl)thiamine diphosphate + Enzyme N6-(lipoyl)lysine <=> [Dihydrolipoyllysine-residue acetyltransferase] S-acetyldihydrolipoyllysine + Thiamin diphosphate (R03270, EC 1.2.4.1). Catalysed by pyruvate dehydrogenase E1 component: aceE.
3) [Dihydrolipoyllysine-residue acetyltransferase] S-acetyldihydrolipoyllysine <=> Acetyl-CoA + Enzyme N6-(dihydrolipoyl)lysine. Acetyl-CoA + Enzyme N6-(dihydrolipoyl)lysine <=> CoA + [Dihydrolipoyllysine-residue acetyltransferase] S-acetyldihydrolipoyllysine (R02569, EC 2.3.1.12). Catalysed by pyruvate dehydrogenase E2 component (dihydrolipoyllysine-residue acetyltransferase): aceF (SFxv_0118).
Alternative to steps 1-3: Pyruvate => Acetyl-CoA. Pyruvate + CoA + NAD+ <=> Acetyl-CoA + CO2 + NADH + H+ (R00209, EC 1.2.1.104). Catalysed by pyruvate dehydrogenase E1 component: aceE; dihydrolipoyl dehydrogenase: lpd (SFxv_0119); pyruvate dehydrogenase E2 component (dihydrolipoyllysine-residue acetyltransferase): aceF. Alternatively: 2 Reduced ferredoxin + Acetyl-CoA + CO2 + 2 H+ <=> 2 Oxidized ferredoxin + Pyruvate + CoA (R01196, EC 1.2.7.1). Catalysed by pyruvate-ferredoxin/flavodoxin oxidoreductase: ydbK (SFxv_2038). Alternatively: Pyruvate + CoA + Oxidized flavodoxin <=> Acetyl-CoA + CO2 + Reduced flavodoxin (R10866, EC 1.2.8.1). Catalysed by pyruvate-ferredoxin/flavodoxin oxidoreductase: ydbK.
4) Enzyme N6-(dihydrolipoyl)lysine <=> Enzyme N6-(lipoyl)lysine. Enzyme N6-(dihydrolipoyl)lysine + NAD+ <=> Enzyme N6-(lipoyl)lysine + NADH + H+ (R07618, EC 1.8.1.4). Catalysed by dihydrolipoyl dehydrogenase: lpd.

Phosphate acetyltransferase-acetate kinase pathway, acetyl-CoA => acetate (module M00579, complete in this genome):
1) Acetyl-CoA <=> Acetyl phosphate. Acetyl-CoA + Orthophosphate <=> CoA + Acetyl phosphate (R00230, EC 2.3.1.8). Catalysed by phosphate acetyltransferase: pta (SFxv_2618).
2) Acetyl phosphate <=> Acetate. ATP + Acetate <=> ADP + Acetyl phosphate (R00315, EC 2.7.2.1). Catalysed by acetate kinase: ackA (SFxv_2617).

CAM (Crassulacean acid metabolism), dark (module M00168, complete in this genome):
1) Phosphoenolpyruvate + CO2 => Oxaloacetate. Orthophosphate + Oxaloacetate <=> H2O + Phosphoenolpyruvate + CO2 (R00345, EC 4.1.1.31). Catalysed by phosphoenolpyruvate carboxylase: ppc (SFxv_4396).
2) Oxaloacetate <=> (S)-Malate. (S)-Malate + NAD+ <=> Oxaloacetate + NADH + H+ (R00342, EC 1.1.1.37). Catalysed by malate dehydrogenase: mdh (SFxv_3587).

Further reactions:
(S)-Malate <=> Pyruvate + CO2. (S)-Malate + NADP+ <=> Pyruvate + CO2 + NADPH + H+ (R00216, EC 1.1.1.40). Catalysed by malate dehydrogenase (oxaloacetate-decarboxylating)(NADP+): maeB (SFxv_2759).
Pyruvate <=> Phosphoenolpyruvate. ATP + Pyruvate + H2O <=> AMP + Phosphoenolpyruvate + Orthophosphate (R00199, EC 2.7.9.2). Catalysed by pyruvate, water dikinase: pps (SFxv_1712).
Phosphoenolpyruvate => Pyruvate. ATP + Pyruvate <=> ADP + Phosphoenolpyruvate (R00200, EC 2.7.1.40). Catalysed by pyruvate kinase: pykF (SFxv_1912), pykA (SFxv_2088).
Acetyl phosphate => Acetate. Acetyl phosphate + H2O <=> Acetate + Orthophosphate (R00317, EC 3.6.1.7). Catalysed by acylphosphatase: yccX (SFxv_1053).
Acetyl-CoA + Formate <=> Pyruvate. Acetyl-CoA + Formate <=> CoA + Pyruvate (R00212, EC 2.3.1.54). Catalysed by formate C-acetyltransferase: pflB (SFxv_0973), tdcE (SFxv_3461).
Acetyl-CoA => Acetoacetyl-CoA. 2 Acetyl-CoA <=> CoA + Acetoacetyl-CoA (R00238, EC 2.3.1.9). Catalysed by acetyl-CoA C-acetyltransferase: yqeF (SFxv_3128).
Acetyl-CoA => (S)-Malate. (S)-Malate + CoA <=> Acetyl-CoA + H2O + Glyoxylate (R00472, EC 2.3.3.9). Catalysed by malate synthase: glcB (SFxv_3309).
Pyruvate => Acetate. Pyruvate + Ubiquinone + H2O <=> Acetate + Ubiquinol + CO2 (R03145, EC 1.2.5.1). Catalysed by pyruvate dehydrogenase (quinone): poxB (SFxv_0895).
Acetyl-CoA => Malonyl-CoA. ATP + Acetyl-CoA + HCO3- <=> ADP + Orthophosphate + Malonyl-CoA (R00742, EC 6.4.1.2). Catalysed by acetyl-CoA carboxylase, biotin carboxylase subunit: accC (SFxv_3607); acetyl-CoA carboxylase carboxyl transferase subunit alpha: accA (SFxv_0185); acetyl-CoA carboxylase carboxyl transferase subunit beta: accD (SFxv_2637); acetyl-CoA carboxylase biotin carboxyl carrier protein: accB (SFxv_3606).
Acetyl-CoA => alpha-Isopropylmalate. alpha-Isopropylmalate + CoA <=> Acetyl-CoA + 3-Methyl-2-oxobutanoic acid + H2O (R01213, EC 2.3.3.13). Catalysed by 2-isopropylmalate synthase: leuA (SFxv_0073).
Pyruvate <=> (R)-Lactate. (R)-Lactate + Quinone <=> Pyruvate + Hydroquinone (R11591, EC 1.1.5.12). Catalysed by D-lactate dehydrogenase (quinone): dld (SFxv_2450).
(R)-Lactate <=> Pyruvate. (R)-Lactate + NAD+ <=> Pyruvate + NADH + H+ (R00704, EC 1.1.1.28). Catalysed by D-lactate dehydrogenase (quinone): dld; D-lactate dehydrogenase: ldhA (SFxv_2031).
Oxaloacetate <=> Phosphoenolpyruvate. ATP + Oxaloacetate <=> ADP + Phosphoenolpyruvate + CO2 (R00341, EC 4.1.1.49). Catalysed by phosphoenolpyruvate carboxykinase (ATP): pck (SFxv_3735).
Phosphoenolpyruvate => Pyruvate. Nucleoside triphosphate + Pyruvate <=> NDP + Phosphoenolpyruvate (R02320, EC 2.7.1.40). Catalysed by pyruvate kinase: pykF, pykA.
(S)-Malate <=> Fumarate. (S)-Malate <=> Fumarate + H2O (R01082, EC 4.2.1.2). Catalysed by fumarate hydratase, class I: fumA (SFxv_1832), fumB (SFxv_4475); fumarate hydratase, class II: fumC (SFxv_1831); fumarate hydratase E: yggD (SFxv_3198).
Fumarate => Succinate. Quinone + Succinate <=> Hydroquinone + Fumarate (R02164, EC 1.3.5.1). Catalysed by succinate dehydrogenase flavoprotein subunit: frdA (SFxv_4701); succinate dehydrogenase iron-sulfur subunit: frdB (SFxv_4700); succinate dehydrogenase subunit C: frdC (SFxv_4699); succinate dehydrogenase subunit D: frdD (SFxv_4698).
(S)-Lactate => Pyruvate. (S)-Lactate + 2 Ferricytochrome c <=> Pyruvate + 2 Ferrocytochrome c + 2 H+ (R00196, EC 1.1.2.3). Catalysed by L-lactate dehydrogenase (cytochrome): lldD (SFxv_3972).
Ethanol <=> Acetaldehyde. Ethanol + NADP+ <=> Acetaldehyde + NADPH + H+ (R00746, EC 1.1.1.2). Catalysed by alcohol/geraniol dehydrogenase (NADP+): SFxv_4607.
Acetaldehyde <=> Acetyl-CoA. Acetaldehyde + CoA + NAD+ <=> Acetyl-CoA + NADH + H+ (R00228, EC 1.2.1.10). Catalysed by acetaldehyde dehydrogenase / alcohol dehydrogenase: adhE (SFxv_1413).
Acetaldehyde <=> Acetate. Acetaldehyde + NADP+ + H2O <=> Acetate + NADPH + H+ (R00711, EC 1.2.1.-). Catalysed by aldehyde dehydrogenase: aldB (SFxv_3952).
Ethanol <=> Acetaldehyde. Ethanol + NAD+ <=> Acetaldehyde + NADH + H+ (R00754, EC 1.1.1.1). Catalysed by acetaldehyde dehydrogenase / alcohol dehydrogenase: adhE; alcohol dehydrogenase, propanol-preferring: adhP (SFxv_1955); alcohol dehydrogenase: yiaY (SFxv_3953).
(R)-S-Lactoylglutathione => (R)-Lactate. (R)-S-Lactoylglutathione + H2O <=> Glutathione + (R)-Lactate (R01736, EC 3.1.2.6). Catalysed by hydroxyacylglutathione hydrolase: gloB (SFxv_0210), ycbL (SFxv_0999).
Methylglyoxal => Pyruvate. Methylglyoxal + NAD+ + H2O <=> Pyruvate + NADH + H+ (R00203, EC 1.2.1.22). Catalysed by lactaldehyde dehydrogenase / glycolaldehyde dehydrogenase: aldA (SFxv_2014).
(S)-Lactaldehyde => (S)-Lactate. (S)-Lactaldehyde + NAD+ + H2O <=> (S)-Lactate + NADH + H+ (R01446, EC 1.2.1.22). Catalysed by lactaldehyde dehydrogenase / glycolaldehyde dehydrogenase: aldA.
Methylglyoxal => (R)-Lactate. (R)-Lactate <=> Methylglyoxal + H2O (R09796, EC 4.2.1.130). Catalysed by D-lactate dehydratase / protein deglycase: hchA (SFxv_2246).
(R)-S-Lactoylglutathione <=> Methylglyoxal. (R)-S-Lactoylglutathione <=> Glutathione + Methylglyoxal (R02530, EC 4.4.1.5). Catalysed by lactoylglutathione lyase: gloA (SFxv_1883).

Other genes on the map:
ghrB (SFxv_3911): putative dehydrogenase [K00090; EC 1.1.1.79, 1.1.1.81, 1.1.1.215]
SFxv_1342: 5-carboxymethyl-2-hydroxymuconate delta-isomerase [K29029; EC 5.3.2.2]

Compounds on the reference map, across all species:
Pyruvate; Acetyl-CoA; Acetate; Oxaloacetate; Succinate; Formate; Thiamin diphosphate; Phosphoenolpyruvate; Malonyl-CoA; Acetaldehyde; Fumarate; (S)-Malate; (S)-Lactate; Acetyl phosphate; (R)-Lactate; Acetoacetyl-CoA; (S)-Lactaldehyde; Ethanol; Methylglyoxal; (R)-Lactaldehyde; (R)-2-Hydroxybutane-1,2,4-tricarboxylate; (R)-2-Ethylmalate; alpha-Isopropylmalate; Acetylenedicarboxylate; (R)-S-Lactoylglutathione; 2-Hydroxyethylenedicarboxylate; 2-(alpha-Hydroxyethyl)thiamine diphosphate; Acetyl adenylate; 2-Propylmalate; Enzyme N6-(lipoyl)lysine; Enzyme N6-(dihydrolipoyl)lysine; [Dihydrolipoyllysine-residue acetyltransferase] S-acetyldihydrolipoyllysine

Modules complete in this genome:
Phosphate acetyltransferase-acetate kinase pathway, acetyl-CoA => acetate (M00579)
CAM (Crassulacean acid metabolism), dark (M00168)
Pyruvate oxidation, pyruvate => acetyl-CoA (M00307)

Related pathways:
Glycolysis / Gluconeogenesis; Citrate cycle (TCA cycle); Fatty acid biosynthesis; Alanine, aspartate and glutamate metabolism; Glycine, serine and threonine metabolism; Valine, leucine and isoleucine biosynthesis; Lysine biosynthesis; Glyoxylate and dicarboxylate metabolism; Propanoate metabolism; Butanoate metabolism; Nicotinate and nicotinamide metabolism
